Gut microbiome atlas model msp_0089: Methane metabolism
Organism: Alistipes finegoldii (metagenomic species pangenome msp_0089)
4 reactions.
The model file names no subsystems; reactions are grouped by the subsystem or pathway that their identifiers have in BiGG, VMH, KEGG or MetaCyc, so a group may be only a fragment of its pathway.

1. S-Formylglutathione hydrolase (rxn00377), EC 3.1.2.12
   H2O + S-Formylglutathione => GSH + Formate + H+  (cytosol)

2. ATP:D-fructose-6-phosphate 1-phosphotransferase (rxn00545), EC 2.7.1.11
   ATP + D-fructose-6-phosphate => ADP + D-fructose-1,6-bisphosphate  (cytosol)

3. D-Fructose-1,6-bisphosphate D-glyceraldehyde-3-phosphate-lyase (rxn00786), EC 4.1.2.13
   D-fructose-1,6-bisphosphate <=> Glycerone-phosphate + Glyceraldehyde3-phosphate  (cytosol)

4. Hydrogen:(acceptor) oxidoreductase (rxn06299), EC 1.12.98.1
   Coenzyme F420 + H2 => Reduced coenzyme F420  (cytosol)